698959.3 (emmamglass/bacterialvaginosis_interactions): Fatty acid biosynthesis
Organism: Gardnerella pickettii 00703C2mash
33 reactions and 5 genes.
The model file names no subsystems; reactions are grouped by the subsystem or pathway that their identifiers have in BiGG, VMH, KEGG or MetaCyc, so a group may be only a fragment of its pathway.
The model names genes by KEGG entries, such as gvg:HMPREF0421_21228. These are probably homologs, not this organism's own genes.

1. 3-Oxo-Dodecanoyl-[Acyl-Carrier Protein] Reductase, EC 1.1.1.100, 2.3.1.85, 2.3.1.86
   D-3-Hydroxydodecanoyl-[acp] + NADP <-> 3-oxododecanoyl-acp + NADPH  (cytosol)
   Genes: gvg:HMPREF0421_21228

2. 3-oxo-dodecanoyl-[acyl-carrier protein] synthase, EC 2.3.1.179, 2.3.1.180, 2.3.1.41
   Decanoyl-ACP + Malonyl-acyl-carrierprotein- <-> CO2 + 3-oxododecanoyl-acp + ACP  (cytosol)
   Genes: gvg:HMPREF0421_21228

3. 3-oxoacyl-[acyl-carrier-protein] synthase, EC 2.3.1.179, 2.3.1.180, 2.3.1.41
   Myristoyl-ACP + Malonyl-acyl-carrierprotein- <-> 3-oxohexadecanoyl-acp + CO2 + ACP  (cytosol)
   Genes: gvg:HMPREF0421_21228

4. (3R)-3-Hydroxypalmitoyl-[acyl-carrier-protein]:NADP+ oxidoreductase, EC 1.1.1.100, 2.3.1.85, 2.3.1.86
   R-3-hydroxypalmitoyl-acyl-carrierprotein- + NADP + 2 H+ <-> NADPH + 3-oxohexadecanoyl-acp  (cytosol)
   Genes: gvg:HMPREF0421_21228

5. Acetoacetyl-[Acyl-Carrier Protein] Synthase, EC 2.3.1.179, 2.3.1.180, 2.3.1.41
   Acetyl-ACP + Malonyl-acyl-carrierprotein- <-> Acetoacetyl-ACP + CO2 + ACP  (cytosol)
   Genes: gvg:HMPREF0421_21228

6. (3R)-3-Hydroxybutanoyl-[acyl-carrier protein]:NADP+ oxidoreductase, EC 1.1.1.100, 2.3.1.85, 2.3.1.86
   (R)-3-Hydroxybutanoyl-[acyl-carrier protein] + NADP <-> NADPH + Acetoacetyl-ACP  (cytosol)
   Genes: gvg:HMPREF0421_21228

7. 3-Oxoacyl-[Acyl-Carrier-Protein] Synthase Homolog, EC 2.3.1.-, 2.3.1.179, 2.3.1.41
   hexadecanoyl-acp + H+ + Malonyl-acyl-carrierprotein- <-> 3-Oxostearoyl-[acp] + CO2 + ACP  (cytosol)
   Genes: gvg:HMPREF0421_21228

8. Beta-Ketoacyl-Acp Synthetase, EC 2.3.1.179, 2.3.1.180, 2.3.1.41
   Dodecanoyl-ACP + Malonyl-acyl-carrierprotein- <-> CO2 + 3-oxotetradecanoyl-acp + ACP  (cytosol)
   Genes: gvg:HMPREF0421_21228

9. 3-Oxo-Meristoyl-[Acyl-Carrier Protein] Reductase, EC 1.1.1.100, 2.3.1.85, 2.3.1.86
   HMA + NADP <-> 3-oxotetradecanoyl-acp + NADPH  (cytosol)
   Genes: gvg:HMPREF0421_21228

10. FabD, EC 2.3.1.39, 2.3.1.85, 2.3.1.86
   Malonyl-CoA + H+ + ACP <-> CoA + Malonyl-acyl-carrierprotein-  (cytosol)
   Genes: gvg:HMPREF0421_21228

11. 3-oxo-decanoyl-[acyl-carrier protein] synthase, EC 2.3.1.179, 2.3.1.180, 2.3.1.41
   Octanoyl-ACP + Malonyl-acyl-carrierprotein- <-> 3-oxodecanoyl-acp + CO2 + ACP  (cytosol)
   Genes: gvg:HMPREF0421_21228

12. (3R)-3-Hydroxydecanoyl-[acyl-carrier-protein]:NADP+ oxidoreductase, EC 1.1.1.100, 2.3.1.85, 2.3.1.86
   (R)-3-Hydroxydecanoyl-[acyl-carrier protein] + NADP <-> NADPH + H+ + 3-oxodecanoyl-acp  (cytosol)
   Genes: gvg:HMPREF0421_21228

13. 3-oxoacyl-[acyl-carrier-protein] synthase III, beta-ketoacyl-ACP synthase III / 3-ketoacyl-acyl carrier protein synthase III (KAS III), EC 2.3.1.179, 2.3.1.180, 2.3.1.38
   Acetyl-CoA + ACP <-> CoA + Acetyl-ACP  (cytosol)
   Genes: gvg:HMPREF0421_21228

14. 3-oxo-hexanoyl-[acyl-carrier protein] synthase, EC 2.3.1.179, 2.3.1.180, 2.3.1.41
   Butyryl-ACP + Malonyl-acyl-carrierprotein- <-> 3-Oxohexanoyl-[acp] + CO2 + ACP  (cytosol)
   Genes: gvg:HMPREF0421_21228

15. 3-Hydroxyhexanoyl-[Acyl-Carrier Protein] Reductase, EC 1.1.1.100, 2.3.1.85, 2.3.1.86
   NADP + D-3-Hydroxyhexanoyl-[acp] <-> NADPH + 3-Oxohexanoyl-[acp]  (cytosol)
   Genes: gvg:HMPREF0421_21228

16. 3-oxo-octanoyl-[acyl-carrier protein] synthase, EC 2.3.1.179, 2.3.1.180, 2.3.1.41
   H+ + Hexanoyl-ACP + Malonyl-acyl-carrierprotein- <-> CO2 + 3-oxooctanoyl-acp + ACP  (cytosol)
   Genes: gvg:HMPREF0421_21228

17. (3R)-3-Hydroxyoctanoyl-[acyl-carrier-protein]:NADP+ oxidoreductase, EC 1.1.1.100, 2.3.1.85, 2.3.1.86
   (R)-3-Hydroxyoctanoyl-[acyl-carrier protein] + NADP <-> 3-oxooctanoyl-acp + NADPH + H+  (cytosol)
   Genes: gvg:HMPREF0421_21228

18. Trans Dodec-2-Enoyl-[Acp] Reductase, EC 1.3.1.9, 2.3.1.86
   Dodecanoyl-ACP + NAD <-> (2E)-Dodecenoyl-[acp] + NADH + 2 H+  (cytosol)
   Genes: gvg:HMPREF0421_21228

19. Fatty-Acid Synthase, EC 2.3.1.85, 2.3.1.86, 4.2.1.58
   D-3-Hydroxydodecanoyl-[acp] <-> H2O + (2E)-Dodecenoyl-[acp]  (cytosol)
   Genes: gvg:HMPREF0421_21228

20. 2enoyl-acp reductase (c10:0), EC 1.3.1.9, 2.3.1.86
   Decanoyl-ACP + NAD <-> (2E)-Decenoyl-[acp] + NADH + 2 H+  (cytosol)
   Genes: gvg:HMPREF0421_21228

21. Fatty-Acid Synthase, EC 2.3.1.85, 2.3.1.86, 4.2.1.58
   (R)-3-Hydroxydecanoyl-[acyl-carrier protein] <-> H2O + H+ + (2E)-Decenoyl-[acp]  (cytosol)
   Genes: gvg:HMPREF0421_21228

22. Fatty-Acid Synthase, EC 2.3.1.85, 2.3.1.86, 4.2.1.58
   (R)-3-Hydroxyoctanoyl-[acyl-carrier protein] <-> (2E)-Octenoyl-[acp] + H2O  (cytosol)
   Genes: gvg:HMPREF0421_21228

23. Trans Oct-2-Enoyl-[Acp] Reductase, EC 1.3.1.9, 2.3.1.86
   Octanoyl-ACP + NAD <-> NADH + H+ + (2E)-Octenoyl-[acp]  (cytosol)
   Genes: gvg:HMPREF0421_21228

24. Fatty-Acid Synthase, EC 2.3.1.85, 2.3.1.86, 4.2.1.59
   HMA <-> (2E)-Tetradecenoyl-[acp] + H2O  (cytosol)
   Genes: gvg:HMPREF0421_21228

25. C-acyltransferase(decarboxylating, oxoacyl- and enoyl-reducing), EC 1.3.1.9, 2.3.1.86
   NAD + Myristoyl-ACP <-> NADH + 2 H+ + (2E)-Tetradecenoyl-[acp]  (cytosol)
   Genes: gvg:HMPREF0421_21228

26. 2enoyl-acp reductase (c16:0), EC 1.3.1.9, 2.3.1.86
   NAD + hexadecanoyl-acp <-> (2E)-Hexadecenoyl-[acp] + NADH + H+  (cytosol)
   Genes: gvg:HMPREF0421_21228

27. Fatty-Acid Synthase, EC 2.3.1.85, 2.3.1.86, 4.2.1.61
   2 H+ + R-3-hydroxypalmitoyl-acyl-carrierprotein- <-> H2O + (2E)-Hexadecenoyl-[acp]  (cytosol)
   Genes: gvg:HMPREF0421_21228

28. Trans Hex-2-Enoyl-[Acp]-Reductase, EC 1.3.1.9, 2.3.1.86
   Hexanoyl-ACP + NAD <-> (2E)-Hexenoyl-[acp] + NADH + H+  (cytosol)
   Genes: gvg:HMPREF0421_21228

29. Fatty-Acid Synthase, EC 2.3.1.85, 2.3.1.86, 4.2.1.58
   D-3-Hydroxyhexanoyl-[acp] <-> H2O + (2E)-Hexenoyl-[acp]  (cytosol)
   Genes: gvg:HMPREF0421_21228

30. 2enoyl-acp reductase (c4:0), EC 1.3.1.9, 2.3.1.86
   Butyryl-ACP + NAD <-> But-2-enoyl-[acyl-carrier protein] + NADH + 2 H+  (cytosol)
   Genes: gvg:HMPREF0421_21228

31. Crotonoyl-[Acyl-Carrier-Protein] Hydratase, EC 4.2.1.58
   (R)-3-Hydroxybutanoyl-[acyl-carrier protein] <-> H2O + But-2-enoyl-[acyl-carrier protein]  (cytosol)
   Genes: gvg:HMPREF0421_21228

32. ACCOACr, EC 6.4.1.2
   ATP + Acetyl-CoA + H2CO3 -> ADP + Phosphate + H+ + Malonyl-CoA  (cytosol)
   Genes: gvg:HMPREF0421_21230

33. Acyl-Coenzyme A Ligase, EC 6.2.1.3
   Palmitate + ATP + CoA -> Palmitoyl-CoA + PPi + AMP + H+  (cytosol)
   Genes: gvh:HMPREF9231_0834 or gvg:HMPREF0421_20805 or gvh:HMPREF9231_0620

Genes: gvg:HMPREF0421_21228, gvg:HMPREF0421_21230, gvh:HMPREF9231_0834, gvg:HMPREF0421_20805, gvh:HMPREF9231_0620